One subsystem of Prokaryote_Universal (emmamglass/reconstructor), a genome-scale metabolic model of an organism or community that the file does not name: 20 reactions.
The model file names no subsystems; reactions are grouped by the subsystem or pathway that their identifiers have in BiGG, VMH, KEGG or MetaCyc, so a group may be only a fragment of its pathway.

reaction | equation | compartment | EC | gene rule | PMID
RXN-11535 | NADPH + O2 + 3-Dehydro-6-deoxoteasterone => H2O + NADP + H+ + 3-Dehydroteasterone | cytosol | - | - | -
rxn40551_c | O2 + Red-NADPH-Hemoprotein-Reductases + 3-dehydro-6-hydroxyteasterone <=> 2 H2O + H+ + Flavin + 3-Dehydroteasterone | cytosol | - | - | -
rxn40815_c | O2 + 6alpha-Hydroxy-castasterone + Red-NADPH-Hemoprotein-Reductases <=> 2 H2O + H+ + Flavin + Castasterone | cytosol | - | - | -
rxn41289_c | O2 + Teasterone + Red-NADPH-Hemoprotein-Reductases <=> H2O + H+ + Flavin + 7-Oxateasterone | cytosol | - | - | -
rxn41315_c | O2 + Typhasterol + Red-NADPH-Hemoprotein-Reductases <=> H2O + H+ + Flavin + Castasterone | cytosol | - | - | -
rxn42217_c | O2 + Red-NADPH-Hemoprotein-Reductases + 6-hydroxyteasterone <=> 2 H2O + H+ + Flavin + Teasterone | cytosol | - | - | -
rxn42240_c | O2 + 6-Deoxotyphasterol + Red-NADPH-Hemoprotein-Reductases <=> H2O + H+ + Flavin + 6-hydroxytyphasterol | cytosol | - | - | -
rxn42484_c | O2 + 6-Oxocampestanol + Red-NADPH-Hemoprotein-Reductases <=> H2O + H+ + Flavin + Cathasterone | cytosol | - | - | -
rxn42548_c | O2 + 6-Deoxocastasterone + Red-NADPH-Hemoprotein-Reductases <=> H2O + H+ + Flavin + 6alpha-Hydroxy-castasterone | cytosol | - | - | -
rxn43758_c | O2 + 6-Deoxotyphasterol + Red-NADPH-Hemoprotein-Reductases <=> H2O + H+ + Flavin + 6-Deoxocastasterone | cytosol | - | - | -
rxn44068_c | O2 + Typhasterol + Red-NADPH-Hemoprotein-Reductases <=> H2O + H+ + Flavin + 7-Oxatyphasterol | cytosol | - | - | -
rxn45961_c | O2 + 3-Dehydro-6-deoxoteasterone + Red-NADPH-Hemoprotein-Reductases <=> H2O + H+ + Flavin + 3-dehydro-6-hydroxyteasterone | cytosol | - | - | -
rxn46923_c | O2 + 6-Deoxoteasterone + Red-NADPH-Hemoprotein-Reductases <=> H2O + H+ + Flavin + 6-hydroxyteasterone | cytosol | - | - | -
rxn47541_c | O2 + Castasterone + Red-NADPH-Hemoprotein-Reductases <=> H2O + H+ + Brassinolide + Flavin | cytosol | - | - | -
rxn47763_c | O2 + Cathasterone + Red-NADPH-Hemoprotein-Reductases <=> H2O + H+ + Flavin + Teasterone | cytosol | - | - | -
rxn48556_c | O2 + Red-NADPH-Hemoprotein-Reductases + 6-hydroxytyphasterol <=> 2 H2O + H+ + Flavin + Typhasterol | cytosol | - | - | -
RXN-11538 | NADPH + O2 + H+ + Typhasterol => H2O + NADP + 7-Oxatyphasterol | cytosol | 1.14.13.- | - | -
RXN-11537 | NADPH + O2 + H+ + Teasterone => H2O + NADP + 7-Oxateasterone | cytosol | 1.14.13.- | - | -
RXN-720 | NADPH + O2 + H+ + Castasterone => H2O + NADP + Brassinolide | cytosol | 1.14.13.- | - | -
RXN-11536 | NADP + O2 + H+ + 6-Deoxoteasterone => H2O + NADPH + Teasterone | cytosol | - | - | -

Subsystem: superpathway of C28 brassinosteroid biosynthesis